Path2Models BMID000000141390: Biosynthesis of unsaturated fatty acids
Organism: Shigella boydii serotype 4 (strain Sb227)
10 reactions and 13 genes.
The model assigns no subsystems; reactions are grouped by the KEGG pathway of their KEGG reaction, so a group may be only a fragment of its pathway. Arrows are two-way because the pipeline did not curate directions.

- H(+) + NADH(2-) + (2E)-Octadecenoyl-[acp] <-> Octadecanoyl-[acyl-carrier protein] + NAD(+) in the intracellular. R07765 (EC 1.3.1.93), encoded by SBO_1774. KEGG R07765.
- H2O + (2E)-Octadecenoyl-[acp] <-> 3-Hydroxyoctadecanoyl-[acp] in the intracellular. R07764 (EC 4.2.1.134), encoded by SBO_0168. KEGG R07764.
- H(+) + 3-Oxostearoyl-[acp] + NADPH <-> 3-Hydroxyoctadecanoyl-[acp] + NADP(+) in the intracellular. R07763 (EC 1.1.1.100), encoded by SBO_1970. KEGG R07763.
- H(+) + 3-oxooctadecanoyl-CoA(4-) + NADPH <-> 3-hydroxyoctadecanoyl-CoA(4-) + NADP(+) in the intracellular. R07759 (EC 1.1.1.-, 1.1.1.211, 1.1.1.330), encoded by SBO_1970. KEGG R07759.
- CO(2) + 3-Oxostearoyl-[acp] + holo-[acyl-carrier protein] <-> carboxyacetyl-[acyl-carrier protein] + palmitoyl-[acyl-carrier protein] in the intracellular. R07762 (EC 2.3.1.179, 2.3.1.199, 2.3.1.41), encoded by SBO_1968 or SBO_2360. KEGG R07762.
- H2O + (2E,6Z,9Z,12Z,15Z,18Z)-Tetracosahexa-2,6,9,12,15,18-enoyl-CoA <-> (6Z,9Z,12Z,15Z,18Z)-3-Hydroxytetracosapenta-6,9,12,15,18-enoyl-CoA in the intracellular. R07951 (EC 4.2.1.-), encoded by SBO_2379. KEGG R07951.
- H2O + palmitoyl-CoA <-> H(+) + palmitate + CoA in the intracellular. Palmitoyl-CoA hydrolase (EC 3.1.2.2, 3.1.2.22), encoded by SBO_1812 or SBO_0347 or SBO_0397 or SBO_1283 or MetaCyc_GJFL_592_MONOMER or MetaCyc_GJFL_1809_MONOMER or MetaCyc_GJFL_2297_MONOMER. KEGG R01274.
- H2O + stearoyl-CoA(4-) <-> H(+) + CoA + stearate in the intracellular. Stearoyl-CoA hydrolase (EC 3.1.2.2, 3.1.2.20), encoded by SBO_0347 or SBO_0397. KEGG R08174.
- H2O + oleoyl-CoA(4-) <-> H(+) + CoA + oleate in the intracellular. Oleoyl-CoA hydrolase (EC 3.1.2.-, 3.1.2.2, 3.1.2.20), encoded by SBO_0347 or SBO_0397. KEGG R08176.
- H2O + (2E,6Z,9Z,12Z,15Z,18Z,21Z)-Tetracosahepta-2,6,9,12,15,18,21-enoyl- CoA <-> (6Z,9Z,12Z,15Z,18Z,21Z)-3-Hydroxytetracosahexa-6,9,12,15,18,21- enoyl-CoA in the intracellular. R07935 (EC 4.2.1.-, 4.2.1.74), encoded by SBO_2379. KEGG R07935.

Genes: SBO_1774, SBO_0168, SBO_1968, SBO_2360, SBO_1970, SBO_2379, SBO_1812, SBO_0347, SBO_0397, SBO_1283, MetaCyc_GJFL_592_MONOMER, MetaCyc_GJFL_1809_MONOMER, MetaCyc_GJFL_2297_MONOMER